Cupriavidus_necator_Comp2GPR (vttresearch/Comp2GPR): Fluorobenzoate degradation
Organism: Cupriavidus necator
4 reactions.
The model file names no subsystems; reactions are grouped by the subsystem or pathway that their identifiers have in BiGG, VMH, KEGG or MetaCyc, so a group may be only a fragment of its pathway.

reaction | equation | compartment | EC | gene rule | PMID
FLUORO4-3.1.1.45-RXN | 4_Fluoromuconolactone + H2O → 2-maleylacetate + fluoride + 2 H+ | cytosol | - | - | -
FLUOROBENZOATE-12-DIOXYGENASE-RXN | 4-fluorobenzoate + NADH + oxygen + H+ → 4_fluorocyclohexadiene_ciscis_12_diol_1_carboxylate + NAD+ | cytosol | - | - | -
FLUORO4-1.3.1.25-RXN | NAD+ + 4_fluorocyclohexadiene_ciscis_12_diol_1_carboxylate → CO2 + H+ + 4-fluorocatechol + NADH | cytosol | 1.3.1.25 | - | -
FLUORO4-1.13.11.1-RXN | 4-fluorocatechol + oxygen → 3_fluoro_ciscis_muconate | cytosol | - | - | -